One subsystem of Ca_iYZ766_16-Jun-2014 (riyeyan/iCac-F1ATPase), a genome-scale metabolic model of Clostridium acetobutylicum ATCC 824: 5 reactions and 12 genes.

1. Glutamate synthase, EC 1.4.1.13
   2-Oxoglutarate + L-Glutamine + H+ + NADH -> 2 L-Glutamate + NAD+  (cytoplasm)
   Genes: (CAC1673 and (CAC0764 or CAC1674)) or CAC0737 or CAC1001 or CAC1819 or CAC2832

2. Glutamate synthase, EC 1.4.1.13
   2-Oxoglutarate + L-Glutamine + H+ + NADPH -> 2 L-Glutamate + NADP+  (cytoplasm)
   Genes: (CAC1673 and (CAC0764 or CAC1674)) or CAC0737 or CAC1001 or CAC1819 or CAC2832

3. L Asparagine amidohydrolase, EC 3.5.1.1
   L-Asparagine + H2O -> L-Aspartate + Ammonia  (cytoplasm)
   Genes: CAC1714

4. asparagine synthase (glutamine-hydrolysing), EC 6.3.5.4
   L-Aspartate + ATP + L-Glutamine + H2O -> AMP + L-Asparagine + L-Glutamate + H+ + Diphosphate  (cytoplasm)
   Genes: CAC2243 or CAC2249

5. Aspartate Ammonia Lyase, EC 4.3.1.1
   L-Aspartate -> Fumarate + Ammonia  (cytoplasm)
   Genes: CAC0274 or CAC1652

Subsystem: Alanine, aspartate and glutamate metabolism /// Nitrogen metabolism